Streptococcus_danieliae_DSM22233.comb (thh32/MiMiC2): poly(ribitol phosphate) wall teichoic acid biosynthesis II (S. aureus)
Organism: Streptococcus danieliae
4 reactions and 12 genes.
The model file names no subsystems; reactions are grouped by the subsystem or pathway that their identifiers have in BiGG, VMH, KEGG or MetaCyc, so a group may be only a fragment of its pathway.

- H2O + ATP => H+ + ADP + Phosphate in the cytosol. ATP phosphohydrolase (protein-secreting) (EC 7.3.2.1, 3.6.3.27), encoded by ((NODE_14_length_4231_cov_1.993260_2800_1286 or NODE_186_length_1692_cov_1.346749_1596_88 or NODE_211_length_1628_cov_1.609284_1499_39 or NODE_215_length_1616_cov_1.177388_549_1286 or NODE_253_length_1483_cov_1.102418_1328_660) and (NODE_251_length_1485_cov_0.851562_1092_355 or NODE_82_length_2304_cov_1.229008_1318_587) and NODE_253_length_1483_cov_1.102418_639_1 and NODE_253_length_1483_cov_1.102418_1481_1062 and NODE_273_length_1410_cov_1.320330_7_1092 and NODE_55_length_2616_cov_1.397007_2171_2614) or NODE_120_length_2002_cov_1.155325_713_1417.
- Prenol-45n teichoic acid + Peptidoglycan polymer (n-1 subunits) <=> H+ + Undecaprenylphosphate + glycerol teichoic acid (n=45), linked, unsubstituted in the cytosol. Teichoic acid (unsubstituted) export (EC 7.5.2.4, 3.6.3.40), encoded by NODE_120_length_2002_cov_1.155325_713_1417.
- Peptidoglycan polymer (n-1 subunits) + Prenol-45n teichoic acid-glucose substituted <=> H+ + Undecaprenylphosphate + glycerol teichoic acid (n=45), linked, glucose substituted in the cytosol. Teichoic acid (glucose substituted) export (EC 7.5.2.4, 3.6.3.40), encoded by NODE_120_length_2002_cov_1.155325_713_1417.
- Peptidoglycan polymer (n-1 subunits) + Prenol-45n teichoic acid-alanine substituted <=> H+ + Undecaprenylphosphate + glycerol teichoic acid (n=45), linked, D-ala substituted in the cytosol. Teichoic acid (D-alanine substituted) export (EC 7.5.2.4, 3.6.3.40), encoded by NODE_120_length_2002_cov_1.155325_713_1417.

Genes: NODE_14_length_4231_cov_1.993260_2800_1286, NODE_186_length_1692_cov_1.346749_1596_88, NODE_211_length_1628_cov_1.609284_1499_39, NODE_215_length_1616_cov_1.177388_549_1286, NODE_253_length_1483_cov_1.102418_1328_660, NODE_251_length_1485_cov_0.851562_1092_355, NODE_82_length_2304_cov_1.229008_1318_587, NODE_253_length_1483_cov_1.102418_639_1, NODE_253_length_1483_cov_1.102418_1481_1062, NODE_273_length_1410_cov_1.320330_7_1092, NODE_55_length_2616_cov_1.397007_2171_2614, NODE_120_length_2002_cov_1.155325_713_1417